AGORA2 Enterococcus faecium 7330614 1: Folate metabolism
Organism: Enterococcus faecium 7330614 1
11 reactions and 12 genes.

reaction | equation | compartment | EC | gene rule | PMID
DAPMDH: Meso-diaminopimelate D-dehydrogenase | meso-2,6-Diaminoheptanedioate + H2O + NADP+ ⇌ H+ + L-2-Amino-6-oxopimelate + NADPH + Ammonium | cytosol | 1.4.1.16 | 1157422.3.1941.peg | -
DHFS: dihydrofolate synthase | ATP + Dihydropteroate + L-glutamate → ADP + 7,8-Dihydrofolate + H+ + phosphate | cytosol | 6.3.2.12 | 1157422.3.516_11_19.peg | -
DHFOR2: dihydrofolate reductase | 7,8-Dihydrofolate + NADP+ ⇌ Folate + NADPH | cytosol | 1.5.1.3 | SEG_RS10525 or SEG_RS10195 or SEG_RS07385 | -
DHFR: Dihydrofolate Reductase | 7,8-Dihydrofolate + H+ + NADPH ⇌ NADP+ + 5,6,7,8-Tetrahydrofolate | cytosol | 1.5.1.3 | 1157422.3.1427_12.peg or 1157422.3.1496_12.peg or 1157422.3.822_12.peg | -
FPGS_tm: TetrahydrofolateL-glutamate gamma-ligase (ADP-forming) | ATP + L-glutamate + 5,6,7,8-Tetrahydrofolate → ADP + H+ + phosphate + Tetrahydrofolyl-[Glu](2) | cytosol | 6.3.2.17 | 1157422.3.516_11_19.peg | -
FTHFL: Formate-Tetrahydrofolate Ligase | ATP + Formate + 5,6,7,8-Tetrahydrofolate → 10-Formyltetrahydrofolate + ADP + phosphate | cytosol | 6.3.2.17 | SEG_RS08440 | -
FPGS7: Folylpolyglutamate Synthetase (10Fthf) | 10-Formyltetrahydrofolate + ATP + 4 L-glutamate → 10-formyltetrahydrofolate-[Glu](5) + ADP + 3 H2O + H+ + phosphate | cytosol | 6.3.2.17 | SEG_RS05770 and SEG_RS05770 | -
MTHFC: Methenyltetrahydrofolate Cyclohydrolase | H2O + 5,10-Methenyltetrahydrofolate ⇌ 10-Formyltetrahydrofolate + H+ | cytosol | 3.5.4.9 | SEG_RS08440 or (SEG_RS06185 and SEG_RS06185) | -
FTHFCL: 5-Formethyltetrahydrofolate Cyclo-Ligase | 5-formyltetrahydrofolate(2-) + ATP → ADP + 5,10-Methenyltetrahydrofolate + phosphate | cytosol | 6.3.3.2 | SEG_RS10170 | -
MTHFD: Methylenetetrahydrofolate Dehydrogenase (NADP) | 5,10-Methylenetetrahydrofolate + NADP+ ⇌ 5,10-Methenyltetrahydrofolate + NADPH | cytosol | 1.5.1.5 | SEG_RS06185 and SEG_RS06185 | -
METFR: methylenetetrahydrofolate reductase NADPH2 | 5-Methyltetrahydrofolate + NADP+ ⇌ 2 H+ + 5,10-Methylenetetrahydrofolate + NADPH | cytosol | 1.5.1.20 | - | -